Pathway: Metabolic pathways - Calliphora vicina (urban bluebottle blowfly) (part 7 of 8)
KEGG pathway cvj01100
Organism: Calliphora vicina (urban bluebottle blowfly) (Eukaryotes > Animals > Insects > Diptera)
Projected from a reference pathway through KEGG orthologs, so not all of it need apply to this organism.
Only part of this genome's gene assignments is listed here.

Further reactions
- Tetrahydrobiopterin <=> Dihydrobiopterin. Dihydrobiopterin + NADPH + H+ <=> Tetrahydrobiopterin + NADP+ (R01794, EC 1.5.1.34). Catalysed by dihydropteridine reductase: Dhpr.
- Tetrahydrobiopterin <=> 4a-Hydroxytetrahydrobiopterin. L-Phenylalanine + Tetrahydrobiopterin + Oxygen <=> L-Tyrosine + 4a-Hydroxytetrahydrobiopterin (R07211, EC 1.14.16.1). Catalysed by phenylalanine-4-hydroxylase: Hn.
- 4a-Hydroxytetrahydrobiopterin <=> Dihydrobiopterin. 4a-Hydroxytetrahydrobiopterin <=> Dihydrobiopterin + H2O (R04734, EC 4.2.1.96). Catalysed by 4a-hydroxytetrahydrobiopterin dehydratase: Pcd (135948711).
- Tetrahydrobiopterin <=> 4a-Hydroxytetrahydrobiopterin. L-Tyrosine + Tetrahydrobiopterin + Oxygen <=> 3,4-Dihydroxy-L-phenylalanine + 4a-Hydroxytetrahydrobiopterin (R07212, EC 1.14.16.2). Catalysed by tyrosine 3-monooxygenase: ple.
- Tetrahydrobiopterin <=> 4a-Hydroxytetrahydrobiopterin. L-Tryptophan + Tetrahydrobiopterin + Oxygen <=> 5-Hydroxy-L-tryptophan + 4a-Hydroxytetrahydrobiopterin (R07213, EC 1.14.16.4). Catalysed by tryptophan 5-monooxygenase: Trhn.
- Tetrahydrobiopterin <=> 6-(1'-Hydroxy-2'-oxopropyl)-tetrahydropterin. Tetrahydrobiopterin + NADP+ <=> 6-(1'-Hydroxy-2'-oxopropyl)-tetrahydropterin + NADPH + H+ (R11764, EC 1.1.1.21). Catalysed by aldehyde reductase: 135954805, 135955676.
- 6-(1'-Hydroxy-2'-oxopropyl)-tetrahydropterin <=> 6-Pyruvoyltetrahydropterin. 6-(1'-Hydroxy-2'-oxopropyl)-tetrahydropterin + NADP+ <=> 6-Pyruvoyltetrahydropterin + NADPH + H+ (R11763, EC 1.1.1.153). Catalysed by sepiapterin reductase: 135956455, Sptr.
- Tetrahydrobiopterin <=> 7,8-Dihydrobiopterin. Tetrahydrobiopterin + NADP+ <=> 7,8-Dihydrobiopterin + NADPH + H+ (R11765, EC 1.5.1.3). Catalysed by dihydrofolate reductase: Dhfr.
- Tyramine <=> 4-Hydroxyphenylacetaldehyde. Tyramine + H2O + Oxygen <=> 4-Hydroxyphenylacetaldehyde + Ammonia + Hydrogen peroxide (R02382, EC 1.4.3.4). Catalysed by monoamine oxidase: shps.
- Very-long-chain acyl-CoA <=> Very-long-chain trans-2,3-dehydroacyl-CoA. Very-long-chain acyl-CoA + NADP+ <=> Very-long-chain trans-2,3-dehydroacyl-CoA + NADPH + H+ (R10828, EC 1.3.1.93). Catalysed by very-long-chain enoyl-CoA reductase: Sc2 (135954593).
- Sphinganine <=> Sphinganine 1-phosphate. ATP + Sphinganine <=> ADP + Sphinganine 1-phosphate (R02976, EC 2.7.1.91). Catalysed by sphingosine kinase: Sk2, Sk1.
- Sphinganine 1-phosphate <=> Ethanolamine phosphate. Sphinganine 1-phosphate <=> Ethanolamine phosphate + Hexadecanal (R02464, EC 4.1.2.27). Catalysed by sphinganine-1-phosphate aldolase: Sply.
- Ethanolamine phosphate <=> Acetaldehyde. Ethanolamine phosphate + H2O <=> Acetaldehyde + Ammonia + Orthophosphate (R00748, EC 4.2.3.2). Catalysed by ethanolamine-phosphate phospho-lyase: 135957194.
- Sphinganine <=> Dihydroceramide. Dihydroceramide + H2O <=> Fatty acid + Sphinganine (R06518, EC 3.5.1.23). Catalysed by neutral ceramidase: CDase.
- Sphinganine <=> Sphinganine 1-phosphate. Sphinganine 1-phosphate + H2O <=> Sphinganine + Orthophosphate (R06520, EC 3.1.3.4). Catalysed by phospholipid phosphatase: 135955699, wun.
- Phytosphingosine <=> Phytoceramide. Phytoceramide + H2O <=> Fatty acid + Phytosphingosine (R06528, EC 3.5.1.23). Catalysed by neutral ceramidase: CDase.
- N-Acylsphingosine <=> Ceramide 1-phosphate. ATP + N-Acylsphingosine <=> ADP + Ceramide 1-phosphate (R01495, EC 2.7.1.138). Catalysed by ceramide kinase: Cerk (135960662).
- N-Acylsphingosine <=> Sphingosine. Acyl-CoA + Sphingosine <=> CoA + N-Acylsphingosine (R01496, EC 2.3.1.291). Catalysed by sphingoid base N-palmitoyltransferase: schlank.
- Sphingosine <=> Sphingosine 1-phosphate. Sphingosine 1-phosphate + H2O <=> Sphingosine + Orthophosphate (R06521, EC 3.1.3.4). Catalysed by phospholipid phosphatase: 135955699, wun.
- N-Acylsphingosine <=> Glucosylceramide. Glucosylceramide + H2O <=> D-Glucose + N-Acylsphingosine (R01498, EC 3.2.1.45). Catalysed by glucosylceramidase: 135963578; non-lysosomal glucosylceramidase: 135952111.
- N-Acylsphingosine <=> Sphingomyelin. Sphingomyelin + H2O <=> N-Acylsphingosine + Choline phosphate (R02541, EC 3.1.4.12). Catalysed by sphingomyelin phosphodiesterase: 135959565; sphingomyelin phosphodiesterase 2: nSMase (135954206); sphingomyelin phosphodiesterase 4: 135949358.
- N-Acylsphingosine <=> Ceramide 1-phosphate. Ceramide 1-phosphate + H2O <=> N-Acylsphingosine + Orthophosphate (R06522, EC 3.1.3.4). Catalysed by phospholipid phosphatase: 135955699, wun.
- S-(Hydroxymethyl)glutathione <=> S-Formylglutathione. S-(Hydroxymethyl)glutathione + NAD+ <=> S-Formylglutathione + NADH + H+ (R06983, EC 1.1.1.284). Catalysed by S-(hydroxymethyl)glutathione dehydrogenase / alcohol dehydrogenase: Fdh.
- S-Formylglutathione <=> Formate. S-Formylglutathione + H2O <=> Formate + Glutathione (R00527, EC 3.1.2.12). Catalysed by S-formylglutathione hydrolase: 135949321.
- (GlcNAc)2 (Man)5 (Asn)1 <=> (GlcNAc)3 (Man)5 (Asn)1. UDP-N-acetyl-D-glucosamine + G00012 <=> UDP + G00013 (R05983, EC 2.4.1.101). Catalysed by alpha-1,3-mannosyl-glycoprotein beta-1,2-N-acetylglucosaminyltransferase: Mgat1 (135960324).
- Molybdoenzyme molybdenum cofactor <=> Thio-molybdenum cofactor. Molybdoenzyme molybdenum cofactor + L-Cysteine + Reduced acceptor + H+ <=> Thio-molybdenum cofactor + L-Alanine + H2O + Acceptor (R11583, EC 2.8.1.9). Catalysed by molybdenum cofactor sulfurtransferase: mal (135957061).
- Dopamine <=> 3,4-Dihydroxyphenylacetaldehyde. Dopamine + H2O + Oxygen <=> 3,4-Dihydroxyphenylacetaldehyde + Ammonia + Hydrogen peroxide (R04300, EC 1.4.3.4). Catalysed by monoamine oxidase: shps.
- 3-Methoxytyramine <=> 3-Methoxy-4-hydroxyphenylacetaldehyde. 3-Methoxytyramine + H2O + Oxygen <=> 3-Methoxy-4-hydroxyphenylacetaldehyde + Hydrogen peroxide + Ammonia (R04890, EC 1.4.3.4). Catalysed by monoamine oxidase: shps.
- 3-Methoxy-4-hydroxyphenylacetaldehyde <=> Homovanillate. 3-Methoxy-4-hydroxyphenylacetaldehyde + NAD+ + H2O <=> Homovanillate + NADH + H+ (R04888, EC 1.2.1.5). Catalysed by aldehyde dehydrogenase (NAD(P)+): Aldh-III.
- 3-Methoxy-4-hydroxyphenylacetaldehyde <=> Homovanillate. 3-Methoxy-4-hydroxyphenylacetaldehyde + NADP+ + H2O <=> Homovanillate + NADPH + H+ (R04889, EC 1.2.1.5). Catalysed by aldehyde dehydrogenase (NAD(P)+): Aldh-III.
- 5-Oxoproline <=> L-Glutamate. ATP + 5-Oxoproline + 2 H2O <=> ADP + Orthophosphate + L-Glutamate (R00251, EC 3.5.2.9). Catalysed by 5-oxoprolinase (ATP-hydrolysing): 135962395.
- Propanoate <=> Propanoyl-CoA. ATP + Propanoate + CoA <=> AMP + Diphosphate + Propanoyl-CoA (R00925, EC 6.2.1.1, 6.2.1.17). Catalysed by acetyl-CoA synthetase: AcCoAS; propionyl-CoA synthetase: 135949342.
- D-Tagatose 6-phosphate <=> D-Tagatose 1,6-bisphosphate. D-Tagatose 6-phosphate + ATP <=> D-Tagatose 1,6-bisphosphate + ADP (R03236, EC 2.7.1.11). Catalysed by 6-phosphofructokinase 1: Pfk.
- D-Tagatose 6-phosphate <=> D-Tagatose 1,6-bisphosphate. CTP + D-Tagatose 6-phosphate <=> CDP + D-Tagatose 1,6-bisphosphate (R03237, EC 2.7.1.11). Catalysed by 6-phosphofructokinase 1: Pfk.
- D-Tagatose 6-phosphate <=> D-Tagatose 1,6-bisphosphate. UTP + D-Tagatose 6-phosphate <=> UDP + D-Tagatose 1,6-bisphosphate (R03238, EC 2.7.1.11). Catalysed by 6-phosphofructokinase 1: Pfk.
- D-Tagatose 6-phosphate <=> D-Tagatose 1,6-bisphosphate. ITP + D-Tagatose 6-phosphate <=> IDP + D-Tagatose 1,6-bisphosphate (R03239, EC 2.7.1.11). Catalysed by 6-phosphofructokinase 1: Pfk.
- D-myo-Inositol 1,4,5-trisphosphate <=> 1D-myo-Inositol 1,4-bisphosphate. D-myo-Inositol 1,4,5-trisphosphate + H2O <=> 1D-myo-Inositol 1,4-bisphosphate + Orthophosphate (R03394, EC 3.1.3.56). Catalysed by inositol polyphosphate 5-phosphatase INPP5J/K: 135957775.
- 1D-myo-Inositol 1,4-bisphosphate <=> myo-Inositol 4-phosphate. 1D-myo-Inositol 1,4-bisphosphate + H2O <=> myo-Inositol 4-phosphate + Orthophosphate (R03393, EC 3.1.3.57). Catalysed by inositol polyphosphate 1-phosphatase: Ipp.
- D-myo-Inositol 1,4,5-trisphosphate <=> 1D-myo-Inositol 1,3,4,5-tetrakisphosphate. 1D-myo-Inositol 1,3,4,5-tetrakisphosphate + H2O <=> D-myo-Inositol 1,4,5-trisphosphate + Orthophosphate (R03434, EC 3.1.3.62). Catalysed by multiple inositol-polyphosphate phosphatase / 2,3-bisphosphoglycerate 3-phosphatase: Mipp1, Mipp2.
- D-myo-Inositol 1,4,5-trisphosphate <=> 1D-myo-Inositol 1,4,5,6-tetrakisphosphate. ATP + D-myo-Inositol 1,4,5-trisphosphate <=> ADP + 1D-myo-Inositol 1,4,5,6-tetrakisphosphate (R05800, EC 2.7.1.151). Catalysed by inositol-polyphosphate multikinase: Ipk2.
- 1D-myo-Inositol 1,4,5,6-tetrakisphosphate <=> 1D-myo-Inositol 1,3,4,5,6-pentakisphosphate. ATP + 1D-myo-Inositol 1,4,5,6-tetrakisphosphate <=> ADP + 1D-myo-Inositol 1,3,4,5,6-pentakisphosphate (R05801, EC 2.7.1.151). Catalysed by inositol-polyphosphate multikinase: Ipk2.
- 4-Aminobutyraldehyde <=> 4-Aminobutanoate. 4-Aminobutyraldehyde + NADP+ + H2O <=> 4-Aminobutanoate + NADPH + H+ (R01986, EC 1.2.1.3). Catalysed by aldehyde dehydrogenase (NAD+): Aldh, 135963910; aldehyde dehydrogenase family 7 member A1: Aldh7A1.
- 4-Aminobutyraldehyde <=> 4-Aminobutanoate. 4-Aminobutyraldehyde + NAD+ + H2O <=> 4-Aminobutanoate + NADH + H+ (R02549, EC 1.2.1.3). Catalysed by aldehyde dehydrogenase (NAD+): Aldh, 135963910; aldehyde dehydrogenase family 7 member A1: Aldh7A1.
- Spermidine <=> Spermine. S-Adenosylmethioninamine + Spermidine <=> 5'-Methylthioadenosine + Spermine (R02869, EC 2.5.1.22). Catalysed by spermine synthase: Sms (135954864).
- 5-Hydroxy-N-formylkynurenine <=> 5-Hydroxykynurenine. 5-Hydroxy-N-formylkynurenine + H2O <=> 5-Hydroxykynurenine + Formate (R04911, EC 3.5.1.9). Catalysed by arylformamidase: KFase.
- L-Noradrenaline <=> 3,4-Dihydroxymandelaldehyde. L-Noradrenaline + H2O + Oxygen <=> 3,4-Dihydroxymandelaldehyde + Ammonia + Hydrogen peroxide (R02532, EC 1.4.3.4). Catalysed by monoamine oxidase: shps.
- 3,4-Dihydroxymandelaldehyde <=> L-Adrenaline. L-Adrenaline + H2O + Oxygen <=> 3,4-Dihydroxymandelaldehyde + Methylamine + Hydrogen peroxide (R02919, EC 1.4.3.4). Catalysed by monoamine oxidase: shps.
- L-Metanephrine <=> 3-Methoxy-4-hydroxyphenylglycolaldehyde. L-Metanephrine + H2O + Oxygen <=> 3-Methoxy-4-hydroxyphenylglycolaldehyde + Hydrogen peroxide + Methylamine (R04894, EC 1.4.3.4). Catalysed by monoamine oxidase: shps.
- 3-Methoxy-4-hydroxyphenylglycolaldehyde <=> 3-Methoxy-4-hydroxymandelate. 3-Methoxy-4-hydroxyphenylglycolaldehyde + NAD+ + H2O <=> 3-Methoxy-4-hydroxymandelate + NADH + H+ (R04891, EC 1.2.1.5). Catalysed by aldehyde dehydrogenase (NAD(P)+): Aldh-III.
- 3-Methoxy-4-hydroxyphenylglycolaldehyde <=> 3-Methoxy-4-hydroxymandelate. 3-Methoxy-4-hydroxyphenylglycolaldehyde + NADP+ + H2O <=> 3-Methoxy-4-hydroxymandelate + NADPH + H+ (R04892, EC 1.2.1.5). Catalysed by aldehyde dehydrogenase (NAD(P)+): Aldh-III.
- 3,4-Dihydroxymandelaldehyde <=> 3,4-Dihydroxyphenylethyleneglycol. 3,4-Dihydroxyphenylethyleneglycol + NAD+ <=> 3,4-Dihydroxymandelaldehyde + NADH + H+ (R04880, EC 1.1.1.1). Catalysed by S-(hydroxymethyl)glutathione dehydrogenase / alcohol dehydrogenase: Fdh.
- 3,4-Dihydroxymandelaldehyde <=> 3,4-Dihydroxymandelate. 3,4-Dihydroxymandelaldehyde + NAD+ + H2O <=> 3,4-Dihydroxymandelate + NADH + H+ (R04882, EC 1.2.1.5). Catalysed by aldehyde dehydrogenase (NAD(P)+): Aldh-III.
- 3,4-Dihydroxymandelaldehyde <=> 3,4-Dihydroxymandelate. 3,4-Dihydroxymandelaldehyde + NADP+ + H2O <=> 3,4-Dihydroxymandelate + NADPH + H+ (R04883, EC 1.2.1.5). Catalysed by aldehyde dehydrogenase (NAD(P)+): Aldh-III.
- L-Normetanephrine <=> 3-Methoxy-4-hydroxyphenylglycolaldehyde. L-Normetanephrine + H2O + Oxygen <=> 3-Methoxy-4-hydroxyphenylglycolaldehyde + Ammonia + Hydrogen peroxide (R04893, EC 1.4.3.4). Catalysed by monoamine oxidase: shps.
- 3'-Phosphoadenylyl sulfate <=> Adenylyl sulfate. 3'-Phosphoadenylyl sulfate + H2O <=> Adenylyl sulfate + Orthophosphate (R00508, EC 3.1.3.7). Catalysed by 3'(2'), 5'-bisphosphate nucleotidase: 135964004; Golgi-resident PAP phosphatase: 135957672.
- D-Galactose <=> Galactitol. D-Galactose + NADH + H+ <=> Galactitol + NAD+ (R01093, EC 1.1.1.21). Catalysed by aldehyde reductase: 135954805, 135955676.
- D-Galactose <=> Galactitol. D-Galactose + NADPH + H+ <=> Galactitol + NADP+ (R01095, EC 1.1.1.21). Catalysed by aldehyde reductase: 135954805, 135955676.
- 1-Alkyl-2-acylglycerol <=> 1-Alkyl-2-acylglycerophosphoethanolamine. CDP-ethanolamine + 1-Alkyl-2-acylglycerol <=> CMP + 1-Alkyl-2-acylglycerophosphoethanolamine (R06364, EC 2.7.8.1). Catalysed by ethanolaminephosphotransferase: bbc.
- sn-Glycerol 3-phosphate <=> Glycerone phosphate. sn-Glycerol 3-phosphate + NAD+ <=> Glycerone phosphate + NADH + H+ (R00842, EC 1.1.1.8). Catalysed by glycerol-3-phosphate dehydrogenase (NAD+): Gpdh1 (135948696), 135959525.
- sn-Glycerol 3-phosphate <=> Glycerol. ATP + Glycerol <=> ADP + sn-Glycerol 3-phosphate (R00847, EC 2.7.1.30). Catalysed by glycerol kinase: Gk1 (135948670), Gk2 (135954599), 135962103, mri (135962509).
- sn-Glycerol 3-phosphate <=> Glycerone phosphate. sn-Glycerol 3-phosphate + FAD <=> Glycerone phosphate + FADH2 (R00848, EC 1.1.5.3). Catalysed by glycerol-3-phosphate dehydrogenase: Gpo1 (135960458).
- Acylglycerone phosphate <=> O-Alkylglycerone phosphate. Acylglycerone phosphate + Long-chain alcohol <=> O-Alkylglycerone phosphate + Long-chain acid anion (R04311, EC 2.5.1.26). Catalysed by alkyldihydroxyacetonephosphate synthase: Agps (135960480).
- 2-Acetyl-1-alkyl-sn-glycero-3-phosphocholine <=> 1-Organyl-2-lyso-sn-glycero-3-phosphocholine. Acetyl-CoA + 1-Organyl-2-lyso-sn-glycero-3-phosphocholine <=> CoA + 2-Acetyl-1-alkyl-sn-glycero-3-phosphocholine (R03437, EC 2.3.1.67). Catalysed by lysophosphatidylcholine acyltransferase / lyso-PAF acetyltransferase: LPCAT (135957893).
- 1-Organyl-2-lyso-sn-glycero-3-phosphocholine <=> 1-Radyl-2-acyl-sn-glycero-3-phosphocholine. Acyl-CoA + 1-Organyl-2-lyso-sn-glycero-3-phosphocholine <=> CoA + 1-Radyl-2-acyl-sn-glycero-3-phosphocholine (R03438, EC 2.3.1.23). Catalysed by lysophosphatidylcholine acyltransferase / lyso-PAF acetyltransferase: LPCAT.
- 1-Organyl-2-lyso-sn-glycero-3-phosphocholine <=> 1-Radyl-2-acyl-sn-glycero-3-phosphocholine. 1-Radyl-2-acyl-sn-glycero-3-phosphocholine + H2O <=> 1-Organyl-2-lyso-sn-glycero-3-phosphocholine + Carboxylate (R07387, EC 3.1.1.4). Catalysed by secretory phospholipase A2: GXIVsPLA2, 135957841, GIIIspla2, sPLA2, 135963781; calcium-independent phospholipase A2: iPLA2-VIA.
- 2-Acetyl-1-alkyl-sn-glycero-3-phosphocholine <=> 1-Organyl-2-lyso-sn-glycero-3-phosphocholine. 2-Acetyl-1-alkyl-sn-glycero-3-phosphocholine + H2O <=> 1-Organyl-2-lyso-sn-glycero-3-phosphocholine + Acetate (R04452, EC 3.1.1.47). Catalysed by platelet-activating factor acetylhydrolase IB subunit alpha: Lis-1 (135959876); platelet-activating factor acetylhydrolase IB subunit beta/gamma: Paf-AHalpha (135957859).
- 1,2-Diacyl-sn-glycerol <=> Phosphatidate. ATP + 1,2-Diacyl-sn-glycerol <=> ADP + Phosphatidate (R02240, EC 2.7.1.107). Catalysed by diacylglycerol kinase (ATP): 135948819, rdgA (135959311), Dgkepsilon (135961838), Dgk (135961887), 135963474.
- N-Acetyl-D-glucosamine 6-phosphate <=> D-Glucosamine 6-phosphate. N-Acetyl-D-glucosamine 6-phosphate + H2O <=> D-Glucosamine 6-phosphate + Acetate (R02059, EC 3.5.1.25). Catalysed by N-acetylglucosamine-6-phosphate deacetylase: 135957447.
- cis-4-Hydroxy-D-proline <=> 1-Pyrroline-4-hydroxy-2-carboxylate. cis-4-Hydroxy-D-proline + Oxygen <=> 1-Pyrroline-4-hydroxy-2-carboxylate + Hydrogen peroxide (R04221, EC 1.4.3.3). Catalysed by D-amino-acid oxidase: Daao2.
- 3-(Methylthio)propanoate <=> 1,2-Dihydroxy-5-(methylthio)pent-1-en-3-one. 1,2-Dihydroxy-5-(methylthio)pent-1-en-3-one + Oxygen <=> 3-(Methylthio)propanoate + Formate + CO (R07363, EC 1.13.11.53). Catalysed by 1,2-dihydroxy-3-keto-5-methylthiopentene dioxygenase: Adi1.
- Phytic acid <=> 1-Diphosinositol pentakisphosphate. ATP + Phytic acid <=> ADP + 1-Diphosinositol pentakisphosphate (R05799, EC 2.7.4.24). Catalysed by inositol-hexakisphosphate/diphosphoinositol-pentakisphosphate 1-kinase: l(1)G0196 (135959162).
- 1-Diphosinositol pentakisphosphate <=> 1D-myo-Inositol 1,5-bis(diphosphate) 2,3,4,6-tetrakisphosphate. ATP + 1-Diphosinositol pentakisphosphate <=> ADP + 1D-myo-Inositol 1,5-bis(diphosphate) 2,3,4,6-tetrakisphosphate (R10548, EC 2.7.4.21). Catalysed by inositol-hexakisphosphate 5-kinase: Ip6k (135962114).
- Phytic acid <=> 5-PP-InsP5. ATP + Phytic acid <=> ADP + 5-PP-InsP5 (R09087, EC 2.7.4.21). Catalysed by inositol-hexakisphosphate 5-kinase: Ip6k.
- 5-PP-InsP5 <=> 1D-myo-Inositol 1,5-bis(diphosphate) 2,3,4,6-tetrakisphosphate. ATP + 5-PP-InsP5 <=> ADP + 1D-myo-Inositol 1,5-bis(diphosphate) 2,3,4,6-tetrakisphosphate (R08964, EC 2.7.4.24). Catalysed by inositol-hexakisphosphate/diphosphoinositol-pentakisphosphate 1-kinase: l(1)G0196.
- 1-Acylglycerol <=> 1-Acyl-sn-glycerol 3-phosphate. ATP + 1-Acylglycerol <=> ADP + 1-Acyl-sn-glycerol 3-phosphate (R02757, EC 2.7.1.94). Catalysed by acylglycerol kinase: Mulk (135951627).
- Globotriaosylceramide <=> Globoside. H2O + Globoside <=> N-Acetyl-D-galactosamine + Globotriaosylceramide (R05963, EC 3.2.1.52). Catalysed by hexosaminidase: 135952090, Hexo1, Hexo2.
- Globoside <=> IV4-alpha-Gal-Gb4Cer. UDP-D-galactose + Globoside <=> UDP + IV4-alpha-Gal-Gb4Cer (R11376, EC 2.4.1.228). Catalysed by lactosylceramide 4-alpha-galactosyltransferase: alpha4GT1.
- NORint <=> NOR2 antigen. UDP-D-galactose + NORint <=> UDP + NOR2 antigen (R11377, EC 2.4.1.228). Catalysed by lactosylceramide 4-alpha-galactosyltransferase: alpha4GT1.
- GM3 <=> GM2. GM2 + H2O <=> GM3 + N-Acetyl-D-galactosamine (R06004, EC 3.2.1.52). Catalysed by hexosaminidase: 135952090, Hexo1, Hexo2.
- Phosphatidylethanolamine <=> Phosphatidate. Phosphatidylethanolamine + H2O <=> Ethanolamine + Phosphatidate (R02051, EC 3.1.4.4). Catalysed by phospholipase D1/2: Pld; phospholipase D3/4: 135949985.
- CDP-diacylglycerol <=> Phosphatidylglycerophosphate. CDP-diacylglycerol + sn-Glycerol 3-phosphate <=> CMP + Phosphatidylglycerophosphate (R01801, EC 2.7.8.5). Catalysed by CDP-diacylglycerol---glycerol-3-phosphate 3-phosphatidyltransferase: PGS1 (135964140).
- CDP-diacylglycerol + Phosphatidylglycerol <=> Cardiolipin. Phosphatidylglycerol + CDP-diacylglycerol <=> Cardiolipin + CMP (R02030, EC 2.7.8.41). Catalysed by cardiolipin synthase (CMP-forming): CLS (135964024).
- D-Glucose 6-phosphate <=> D-Glucose. ATP + D-Glucose <=> ADP + D-Glucose 6-phosphate (R00299, EC 2.7.1.1). Catalysed by hexokinase: 135949037, Hex-C, 135963693.
- D-Glucose 6-phosphate <=> D-Glucose. D-Glucose 6-phosphate + H2O <=> D-Glucose + Orthophosphate (R00303, EC 3.1.3.9). Catalysed by glucose-6-phosphatase: G6P.
- D-Glucose 6-phosphate <=> D-Fructose 6-phosphate (R00771, EC 5.3.1.9). Catalysed by glucose-6-phosphate isomerase: Pgi.
- D-Glucose 6-phosphate <=> 1D-myo-Inositol 3-phosphate (R07324, EC 5.5.1.4). Catalysed by myo-inositol-1-phosphate synthase: Inos (135961680).
- D-Ornithine <=> 5-Amino-2-oxopentanoic acid. D-Ornithine + H2O + Oxygen <=> 5-Amino-2-oxopentanoic acid + Ammonia + Hydrogen peroxide (R02457, EC 1.4.3.3). Catalysed by D-amino-acid oxidase: Daao2.
- Lactosylceramide sulfate <=> Gangliotriaosylceramide-II3 sulfate. Gangliotriaosylceramide-II3 sulfate + H2O <=> Lactosylceramide sulfate + N-Acetyl-D-galactosamine (R12963, EC 3.2.1.52). Catalysed by hexosaminidase: 135952090, Hexo1, Hexo2.
- Glutathione <=> Cys-Gly. Glutathione + H2O <=> Cys-Gly + L-Glutamate (R00494, EC 3.4.19.13). Catalysed by gamma-glutamyltranspeptidase / glutathione hydrolase / leukotriene-C4 hydrolase: 135957916, 135958764.
- Cys-Gly <=> Glycine + L-Cysteine. Cys-Gly + H2O <=> L-Cysteine + Glycine (R00899, EC 3.4.11.1, 3.4.11.2). Catalysed by leucyl aminopeptidase: Dip-B (135963608); aminopeptidase N: 135964259.
- Glutathione <=> (5-L-Glutamyl)-L-amino acid. Glutathione + L-Amino acid <=> Cys-Gly + (5-L-Glutamyl)-L-amino acid (R01262, EC 2.3.2.2). Catalysed by gamma-glutamyltranspeptidase / glutathione hydrolase / leukotriene-C4 hydrolase: 135957916, 135958764.
- Glutathione <=> R-S-Glutathione. RX + Glutathione <=> Halide + R-S-Glutathione (R03522, EC 2.5.1.18). Catalysed by prostaglandin-H2 D-isomerase / glutathione transferase: GstS1 (135962244).
- R-S-Glutathione <=> R-S-Cysteinylglycine. R-S-Glutathione + H2O <=> R-S-Cysteinylglycine + L-Glutamate (R03916, EC 2.3.2.2). Catalysed by gamma-glutamyltranspeptidase / glutathione hydrolase / leukotriene-C4 hydrolase: 135957916, 135958764.
- R-S-Cysteinylglycine <=> S-Substituted L-cysteine. R-S-Cysteinylglycine + H2O <=> S-Substituted L-cysteine + Glycine (R04951, EC 3.4.11.1, 3.4.11.2). Catalysed by leucyl aminopeptidase: Dip-B; aminopeptidase N: 135964259.
- Glutathione disulfide <=> Glutathione. Hydrogen peroxide + 2 Glutathione <=> Glutathione disulfide + 2 H2O (R00274, EC 1.11.1.9). Catalysed by glutathione peroxidase: Gtpx (135953687).
- Glutathione disulfide <=> Glutathione. 2 Glutathione + ROOH <=> Glutathione disulfide + H2O + ROH (R12578, EC 1.11.1.27). Catalysed by peroxiredoxin 6: Prx6a.
- Paragloboside <=> IV4Gala-nLc4-Cer. UDP-D-galactose + Paragloboside <=> UDP + IV4Gala-nLc4-Cer (R11375, EC 2.4.1.228). Catalysed by lactosylceramide 4-alpha-galactosyltransferase: alpha4GT1.
- Pyridoxal <=> Pyridoxal phosphate. Pyridoxal phosphate + H2O <=> Pyridoxal + Orthophosphate (R00173, EC 3.1.3.74). Catalysed by pyridoxal phosphate phosphatase PHOSPHO2: 135957877.
- L-Asparagine <=> L-Aspartate. L-Asparagine + H2O <=> L-Aspartate + Ammonia (R00485, EC 3.5.1.1). Catalysed by L-asparaginase / beta-aspartyl-peptidase: 135951571, 135955945.
- L-Asparagine <=> L-Aspartate. ATP + L-Aspartate + L-Glutamine + H2O <=> AMP + Diphosphate + L-Asparagine + L-Glutamate (R00578, EC 6.3.5.4). Catalysed by asparagine synthase (glutamine-hydrolysing): AsnS (135953349), 135954028.
- IDP <=> IMP. IDP + H2O <=> IMP + Orthophosphate (R00961, EC 3.6.1.6). Catalysed by ectonucleoside triphosphate diphosphohydrolase 5/6: NTPase; soluble calcium-activated nucleotidase 1: 135954574.
- ITP <=> IMP. ITP + H2O <=> IMP + Diphosphate (R00720, EC 3.6.1.66). Catalysed by XTP/dITP diphosphohydrolase: 135950964.
- ITP <=> IDP. ATP + IDP <=> ADP + ITP (R00722, EC 2.7.4.6). Catalysed by nucleoside-diphosphate kinase: nmdyn-D7, nmdyn-D6, awd, 135963298.
- Ethanol <=> Acetaldehyde. Ethanol + NADP+ <=> Acetaldehyde + NADPH + H+ (R00746, EC 1.1.1.2). Catalysed by alcohol dehydrogenase (NADP+): 135955767.
- Ethanol <=> Acetaldehyde. Ethanol + NAD+ <=> Acetaldehyde + NADH + H+ (R00754, EC 1.1.1.1). Catalysed by S-(hydroxymethyl)glutathione dehydrogenase / alcohol dehydrogenase: Fdh.
- D-Sorbitol <=> D-Fructose. D-Sorbitol + NAD+ <=> D-Fructose + NADH + H+ (R00875, EC 1.1.1.14). Catalysed by L-iditol 2-dehydrogenase: 135949610.
- P1,P4-Bis(5'-uridyl) tetraphosphate <=> UTP. P1,P4-Bis(5'-uridyl) tetraphosphate + H2O <=> UTP + UMP (R00969, EC 3.6.1.17). Catalysed by bis(5'-nucleosidyl)-tetraphosphatase: Apf.
- Dolichyl phosphate D-mannose <=> GDP-mannose + Dolichyl phosphate. GDP-mannose + Dolichyl phosphate <=> GDP + Dolichyl phosphate D-mannose (R01009, EC 2.4.1.83). Catalysed by dolichol-phosphate mannosyltransferase: Dpm1 (135950175); dolichol phosphate-mannose biosynthesis regulatory protein: Dpm2; dolichol-phosphate mannosyltransferase subunit 3: Dpm3 (135959720).
- D-Ribose <=> D-Ribose 5-phosphate. ATP + D-Ribose <=> ADP + D-Ribose 5-phosphate (R01051, EC 2.7.1.15). Catalysed by ribokinase: 135957954.
- ADP-ribose <=> D-Ribose 5-phosphate. ADP-ribose + H2O <=> AMP + D-Ribose 5-phosphate (R01054, EC 3.6.1.13). Catalysed by ADP-ribose diphosphatase: 135953884.
- Histamine <=> L-Histidine. L-Histidine <=> Histamine + CO2 (R01167, EC 4.1.1.22). Catalysed by histidine decarboxylase: Hdc (135961599).
- P1,P4-Bis(5'-guanosyl) tetraphosphate <=> GTP. P1,P4-Bis(5'-guanosyl) tetraphosphate + H2O <=> GTP + GMP (R01232, EC 3.6.1.17). Catalysed by bis(5'-nucleosidyl)-tetraphosphatase: Apf.
- Acyl-[acyl-carrier protein] <=> trans-2,3-Dehydroacyl-[acyl-carrier protein]. Acyl-[acyl-carrier protein] + NADP+ <=> trans-2,3-Dehydroacyl-[acyl-carrier protein] + NADPH + H+ (R01404, EC 1.3.1.-). Catalysed by fatty acid synthase, animal type: FASN1, FASN3, 135962980; mitochondrial enoyl-[acyl-carrier protein] reductase / trans-2-enoyl-CoA reductase: 135961127, 135961604.
- D-Xylose <=> D-Xylonolactone. D-Xylose + NADP+ <=> D-Xylonolactone + NADPH + H+ (R01430, EC 1.1.1.179). Catalysed by dihydrodiol dehydrogenase / D-xylose 1-dehydrogenase (NADP): 135951668.
- D-Xylose <=> Xylitol. Xylitol + NADP+ <=> D-Xylose + NADPH + H+ (R01431, EC 1.1.1.21). Catalysed by aldehyde reductase: 135954805, 135955676.
- Deoxycytidine <=> dCMP. dCMP + H2O <=> Deoxycytidine + Orthophosphate (R01664, EC 3.1.3.5). Catalysed by 5'-nucleotidase: Nt5b, 135961872; 5'-nucleotidase: 135960241.
- Deoxycytidine <=> dCMP. ATP + Deoxycytidine <=> ADP + dCMP (R01666, EC 2.7.1.145). Catalysed by deoxynucleoside kinase: dnk.
- Pyridoxal <=> Pyridoxamine. Pyridoxamine + H2O + Oxygen <=> Pyridoxal + Ammonia + Hydrogen peroxide (R01710, EC 1.4.3.5). Catalysed by pyridoxamine 5'-phosphate oxidase: sgll.
- Pyridoxal <=> Pyridoxine. Pyridoxine + Oxygen <=> Pyridoxal + Hydrogen peroxide (R01711, EC 1.4.3.5). Catalysed by pyridoxamine 5'-phosphate oxidase: sgll.
- (R)-S-Lactoylglutathione <=> (R)-Lactate. (R)-S-Lactoylglutathione + H2O <=> Glutathione + (R)-Lactate (R01736, EC 3.1.2.6). Catalysed by hydroxyacylglutathione hydrolase: tzn (135954215).
- D-Sorbitol <=> alpha-D-Glucose. D-Sorbitol + NADP+ <=> alpha-D-Glucose + NADPH + H+ (R01787, EC 1.1.1.21). Catalysed by aldehyde reductase: 135954805, 135955676.
- D-Glucosamine <=> D-Glucosamine 6-phosphate. ATP + D-Glucosamine <=> ADP + D-Glucosamine 6-phosphate (R01961, EC 2.7.1.1). Catalysed by hexokinase: 135949037, Hex-C, 135963693.
- Imidazole-4-acetaldehyde <=> Imidazole-4-acetate. Imidazole-4-acetaldehyde + NAD+ + H2O <=> Imidazole-4-acetate + NADH + H+ (R04065, EC 1.2.1.3). Catalysed by aldehyde dehydrogenase (NAD+): Aldh, 135963910; aldehyde dehydrogenase family 7 member A1: Aldh7A1.
- N-Methylhistamine <=> Methylimidazole acetaldehyde. N-Methylhistamine + H2O + Oxygen <=> Methylimidazole acetaldehyde + Ammonia + Hydrogen peroxide (R04674, EC 1.4.3.4). Catalysed by monoamine oxidase: shps.
- Methylimidazole acetaldehyde <=> Methylimidazoleacetic acid. Methylimidazole acetaldehyde + NAD+ + H2O <=> Methylimidazoleacetic acid + NADH + H+ (R04996, EC 1.2.1.5). Catalysed by aldehyde dehydrogenase (NAD(P)+): Aldh-III.
- 5alpha-Pregnane-3,20-dione <=> Progesterone. 5alpha-Pregnane-3,20-dione + NADP+ <=> Progesterone + NADPH + H+ (R02208, EC 1.3.1.22). Catalysed by 3-oxo-5-alpha-steroid 4-dehydrogenase 3 / polyprenol reductase: 135950339.
- Arachidonate <=> Phosphatidylcholine. Phosphatidylcholine + H2O <=> 1-Acyl-sn-glycero-3-phosphocholine + Arachidonate (R01317, EC 3.1.1.4). Catalysed by secretory phospholipase A2: GXIVsPLA2, 135957841, GIIIspla2, sPLA2, 135963781; calcium-independent phospholipase A2: iPLA2-VIA.
- Prostaglandin D2 <=> Prostaglandin H2. Prostaglandin H2 <=> Prostaglandin D2 (R02266, EC 5.3.99.2). Catalysed by prostaglandin-H2 D-isomerase / glutathione transferase: GstS1.
- Nicotinamide-beta-riboside <=> Nicotinamide. Nicotinamide-beta-riboside + Orthophosphate <=> Nicotinamide + alpha-D-Ribose 1-phosphate (R02294, EC 2.4.2.1). Catalysed by purine-nucleoside phosphorylase: 135953400.
- Nicotinamide-beta-riboside <=> Nicotinamide D-ribonucleotide. Nicotinamide D-ribonucleotide + H2O <=> Nicotinamide-beta-riboside + Orthophosphate (R02323, EC 3.1.3.5). Catalysed by 5'-nucleotidase: Nt5b, 135961872; 5'-nucleotidase: 135960241.
- Nicotinamide D-ribonucleotide <=> NAD+. ATP + Nicotinamide D-ribonucleotide <=> Diphosphate + NAD+ (R00137, EC 2.7.7.1, 2.7.7.18). Catalysed by nicotinamide mononucleotide adenylyltransferase: Nmnat.
- Bilirubin <=> Bilirubin beta-diglucuronide. 2 UDP-glucuronate + Bilirubin <=> 2 UDP + Bilirubin beta-diglucuronide (R02389, EC 2.4.1.17). Catalysed by glucuronosyltransferase: Ugt316A1, 135963003.
- Bilirubin <=> Biliverdin. Bilirubin + NAD+ <=> Biliverdin + NADH + H+ (R02391, EC 1.3.1.24). Catalysed by biliverdin reductase / flavin reductase: 135964047.
- Bilirubin <=> Biliverdin. Bilirubin + NADP+ <=> Biliverdin + NADPH + H+ (R02393, EC 1.3.1.24). Catalysed by biliverdin reductase / flavin reductase: 135964047.
- Cysteamine <=> Hypotaurine. Cysteamine + Oxygen <=> Hypotaurine (R02467, EC 1.13.11.19). Catalysed by cysteamine dioxygenase: 135954989.
- Deoxyuridine <=> dUMP. ATP + Deoxyuridine <=> ADP + dUMP (R02099, EC 2.7.1.145). Catalysed by deoxynucleoside kinase: dnk.
- Deoxyuridine <=> dUMP. dUMP + H2O <=> Deoxyuridine + Orthophosphate (R02102, EC 3.1.3.5). Catalysed by 5'-nucleotidase: Nt5b, 135961872; 5'-nucleotidase: 135960241.
- Deoxyuridine <=> Uracil. Deoxyuridine + Orthophosphate <=> Uracil + 2-Deoxy-D-ribose 1-phosphate (R02484, EC 2.4.2.1). Catalysed by purine-nucleoside phosphorylase: 135953400.
- Cinnamoyl-CoA <=> trans-Cinnamate. ATP + trans-Cinnamate + CoA <=> AMP + Diphosphate + Cinnamoyl-CoA (R02255, EC 6.2.1.12). Catalysed by 4-coumarate--CoA ligase: 135956530.
- (R)-Lactaldehyde <=> Methylglyoxal. (R)-Lactaldehyde + NAD+ <=> Methylglyoxal + NADH + H+ (R02527, EC 1.1.1.79). Catalysed by glyoxylate/hydroxypyruvate reductase: 135949570.
- (R)-S-Lactoylglutathione <=> Methylglyoxal. (R)-S-Lactoylglutathione <=> Glutathione + Methylglyoxal (R02530, EC 4.4.1.5). Catalysed by lactoylglutathione lyase: Glo1 (135960738).
- Prostaglandin E2 <=> Prostaglandin H2. Prostaglandin H2 <=> Prostaglandin E2 (R02265, EC 5.3.99.3). Catalysed by microsomal prostaglandin-E synthase 2: Su(P) (135954586); cytosolic prostaglandin-E synthase: p23 (135949431).
- N-Trimethyl-2-aminoethylphosphonate <=> CMP-N-trimethyl-2-aminoethylphosphonate. CTP + N-Trimethyl-2-aminoethylphosphonate <=> Diphosphate + CMP-N-trimethyl-2-aminoethylphosphonate (R02590, EC 2.7.7.15). Catalysed by choline-phosphate cytidylyltransferase: 135953250.
- beta-D-Fructose 6-phosphate <=> alpha-D-Glucose 6-phosphate. alpha-D-Glucose 6-phosphate <=> beta-D-Fructose 6-phosphate (R02740, EC 5.3.1.9). Catalysed by glucose-6-phosphate isomerase: Pgi.
- 2-Deoxy-D-ribose 5-phosphate <=> D-Glyceraldehyde 3-phosphate. 2-Deoxy-D-ribose 5-phosphate <=> D-Glyceraldehyde 3-phosphate + Acetaldehyde (R01066, EC 4.1.2.4). Catalysed by deoxyribose-phosphate aldolase: Dera (135960852).
- 2-Deoxy-D-ribose 5-phosphate <=> Deoxyribose. 2-Deoxy-D-ribose 5-phosphate + ADP <=> Deoxyribose + ATP (R02750, EC 2.7.1.15). Catalysed by ribokinase: 135957954.
- P1,P4-Bis(5'-xanthosyl) tetraphosphate <=> XTP. P1,P4-Bis(5'-xanthosyl) tetraphosphate + H2O <=> XTP + Xanthosine 5'-phosphate (R02805, EC 3.6.1.17). Catalysed by bis(5'-nucleosidyl)-tetraphosphatase: Apf.
- XTP <=> Xanthosine 5'-phosphate. XTP + H2O <=> Xanthosine 5'-phosphate + Diphosphate (R02720, EC 3.6.1.66). Catalysed by XTP/dITP diphosphohydrolase: 135950964.
- 5-Hydroxyindoleacetaldehyde <=> Serotonin. Serotonin + H2O + Oxygen <=> 5-Hydroxyindoleacetaldehyde + Ammonia + Hydrogen peroxide (R02908, EC 1.4.3.4). Catalysed by monoamine oxidase: shps.
- Pantetheine <=> Pantetheine 4'-phosphate. ATP + Pantetheine <=> ADP + Pantetheine 4'-phosphate (R02971, EC 2.7.1.33). Catalysed by type II pantothenate kinase: 135950158, fbl.
- Leukotriene B4 <=> Leukotriene A4. Leukotriene A4 + H2O <=> Leukotriene B4 (R03057, EC 3.3.2.6). Catalysed by leukotriene-A4 hydrolase: 135949879.
